Cardiolipin Biosynthesis CL(13:0/14:0/a-15:0/i-22:0) (SMP0666381)

Organism: Rattus norvegicus
Category: Metabolite Pathway / Metabolic
Propagated by homology from SMP0225693

Description
Cardiolipin (CL) is an important component of the inner mitochondrial membrane where it constitutes about 20% of the total lipid composition. It is essential for the optimal function of numerous enzymes that are involved in mitochondrial energy metabolism (Wikipedia). Cardiolipin biosynthesis occurs mainly in the mitochondria, but there also exists an alternative synthesis route for CDP-diacylglycerol that takes place in the endoplasmic reticulum. This second route may supplement this pathway. All membrane-localized enzymes are coloured dark green in the image. First, dihydroxyacetone phosphate (or glycerone phosphate) from glycolysis is used by the cytosolic enzyme glycerol-3-phosphate dehydrogenase [NAD(+)] to synthesize sn-glycerol 3-phosphate. Second, the mitochondrial outer membrane enzyme glycerol-3-phosphate acyltransferase esterifies an acyl-group to the sn-1 position of sn-glycerol 3-phosphate to form 1-acyl-sn-glycerol 3-phosphate (lysophosphatidic acid or LPA). Third, the enzyme 1-acyl-sn-glycerol-3-phosphate acyltransferase converts LPA into phosphatidic acid (PA or 1,2-diacyl-sn-glycerol 3-phosphate) by esterifying an acyl-group to the sn-2 position of the glycerol backbone. PA is then transferred to the inner mitochondrial membrane to continue cardiolipin synthesis. Fourth, magnesium-dependent phosphatidate cytidylyltransferase catalyzes the conversion of PA into CDP-diacylglycerol. Fifth, CDP-diacylglycerol--glycerol-3-phosphate 3-phosphatidyltransferase synthesizes phosphatidylglycerophosphate (PGP). Sixth, phosphatidylglycerophosphatase and protein-tyrosine phosphatase dephosphorylates PGP to form phosphatidylglycerol (PG). Last, cardiolipin synthase catalyzes the synthesis of cardiolipin by transferring a phosphatidyl group from a second CDP-diacylglycerol to PG. It requires a divalent metal cation cofactor.

References
PMID 15057822, PMID 22673903, PMID 15489334, PMID 15632090